One subsystem of Bifidobacterium_35 (cgj-tang/MAMBO_MCMC_run), a genome-scale metabolic model of an organism or community that the file does not name: 6 reactions and 5 genes.
The model file names no subsystems; reactions are grouped by the subsystem or pathway that their identifiers have in BiGG, VMH, KEGG or MetaCyc, so a group may be only a fragment of its pathway.

1. Isocitrate:NADP+ oxidoreductase (decarboxylating), EC 1.1.1.42
   NADP + Isocitrate <-> NADPH + H+ + Oxalosuccinate  (cytosol_0)
   Genes: kb|g.26897.CDS.1890

2. Oxalosuccinate:NADP+ oxidoreductase (decarboxylating), EC 1.1.1.42, 4.1.1.-
   H+ + Oxalosuccinate -> CO2 + 2-Oxoglutarate  (cytosol_0)
   Genes: kb|g.26897.CDS.1890

3. isocitrate hydro-lyase, EC 4.2.1.3
   Isocitrate <-> H2O + cis-Aconitate  (cytosol_0)
   Genes: unknown gene and (kb|g.26897.CDS.705)

4. citrate hydro-lyase, EC 4.2.1.3, 4.2.1.4
   Citrate <-> H2O + cis-Aconitate  (cytosol_0)
   Genes: unknown gene and (kb|g.26897.CDS.705)

5. Citrate oxaloacetate-lyase ((pro-3S)-CH2COO- -> acetyl-CoA), EC 2.3.3.1, 2.3.3.16, 2.3.3.3
   H2O + Acetyl-CoA + Oxaloacetate -> CoA + H+ + Citrate  (cytosol_0)
   Genes: kb|g.26897.CDS.707

6. Succinate:CoA ligase (ADP-forming), EC 6.2.1.5
   ATP + CoA + Succinate <-> ADP + Phosphate + Succinyl-CoA  (cytosol_0)
   Genes: (kb|g.26897.CDS.1750) and (kb|g.26897.CDS.1588)

Genes: kb|g.26897.CDS.1890, kb|g.26897.CDS.705, kb|g.26897.CDS.707, kb|g.26897.CDS.1750, kb|g.26897.CDS.1588

Subsystem: Citrate cycle (TCA cycle)